bin_055 (David-Lee86/min-com-choc): folate polyglutamylation
Organism: an organism or community that the file does not name
5 reactions and 5 genes.

1. 5,10-Methylenetetrahydrofolate:glycine hydroxymethyltransferase
   L-serine + a tetrahydrofolate <-> glycine + a 5,10-methylenetetrahydrofolate + H2O  (cytosol)
   Genes: (bin_055_contig4_42194_43777_-) or (bin_055_contig42_19771_21009_+)

2. RXN0-2921
   a 5,10-methylenetetrahydrofolate + L-glutamate + ATP -> a 5,10-methylenetetrahydrofolate + ADP + phosphate  (cytosol)
   Genes: (bin_055_contig42_73232_74566_+) or (bin_055_contig29_199425_200717_-) or (bin_055_contig16_41833_43116_-)

3. Formate:tetrahydrofolate ligase (ADP-forming)
   a tetrahydrofolate + ATP + formate -> an N10-formyltetrahydrofolate + ADP + phosphate  (cytosol)

4. FORMYLTHFGLUSYNTH-RXN
   an N10-formyltetrahydrofolate + L-glutamate + ATP -> an N10-formyltetrahydrofolate + ADP + phosphate  (cytosol)
   Genes: (bin_055_contig42_73232_74566_+) or (bin_055_contig29_199425_200717_-) or (bin_055_contig16_41833_43116_-)

5. FPGS
   a tetrahydrofolate + L-glutamate + ATP -> a tetrahydrofolate + ADP + phosphate  (cytosol)
   Genes: (bin_055_contig42_73232_74566_+) or (bin_055_contig29_199425_200717_-) or (bin_055_contig16_41833_43116_-)

Genes: bin_055_contig4_42194_43777_-, bin_055_contig42_19771_21009_+, bin_055_contig42_73232_74566_+, bin_055_contig29_199425_200717_-, bin_055_contig16_41833_43116_-